glycerol degradation to butanol in Edwardsiella ictaluri
Subsystem of Edwardsiella_ictaluri_Metacyc (JunGeng/Microbiota-D3), a genome-scale metabolic model of Edwardsiella ictaluri. It holds 6 reactions and 7 genes.

reaction | equation | compartment | EC | gene rule | PMID
GAPOXNPHOSPHN-RXN: glyceraldehyde-3-phosphate dehydrogenase;NAD-dependent glyceraldehyde-3-phosphate dehydrogenase;NAD+-dependent glyceraldehyde-3-phosphate dehydrogenase;glyceraldehyde 3-phosphate dehydrogenase | D-glyceraldehyde 3-phosphate + NAD+ + phosphate <-> 3-phospho-D-glyceroyl-phosphate + NADH + H+ | system | 1.2.1.12 | gapA | -
PHOSGLYPHOS-RXN: phosphoglycerate kinase;3-phosphoglycerate kinase | ATP + 3-phospho-D-glycerate <-> ADP + 3-phospho-D-glyceroyl-phosphate | system | 2.7.2.3 | pgk | -
3PGAREARR-RXN: 2,3-bisphosphoglycerate-independent phosphoglycerate mutase;2,3-bisphosphoglycerate-dependent phosphoglycerate mutase;cofactor-independent phosphoglycerate mutase | 2-phospho-D-glycerate <-> 3-phospho-D-glycerate | system | 5.4.2.12 | gpmM | -
2PGADEHYDRAT-RXN: enolase;phosphoglycerate enolase;phosphopyruvate hydratase | 2-phospho-D-glycerate <-> phosphoenolpyruvate + H2O | system | 4.2.1.11 | eno | -
PEPDEPHOS-RXN: pyruvate kinase | ADP + phosphoenolpyruvate + H+ -> ATP + pyruvate | system | 2.7.1.40 | pyk or pykF | -
TRIOSEPISOMERIZATION-RXN: triose phosphate isomerase;D-glyceraldehyde-3-phosphate aldose-ketose-isomerase;triosephosphate isomerase;triose-phosphate isomerase | D-glyceraldehyde 3-phosphate <-> glycerone phosphate | system | 5.3.1.1 | tpiA | -

Genes: gapA, gpmM, eno, tpiA, pgk, pyk, pykF